Sulfur cycle - Gluconobacter albidus
KEGG pathway gal01320
Organism: Gluconobacter albidus (Prokaryotes > Bacteria > Alphaproteobacteria > Gluconobacter)
Derived from the reference map by orthology, which does not show that the pathway is active here.
Class: Pathway map

Assimilatory sulfate reduction, sulfate => H2S (module M00176, partly present):
1. Sulfate => Adenylyl sulfate. ATP + Sulfate <=> Diphosphate + Adenylyl sulfate (R00529, EC 2.7.7.4). Catalysed by bifunctional enzyme CysN/CysC: A0U94_12170; sulfate adenylyltransferase subunit 2: A0U94_12175.
2. Adenylyl sulfate => 3'-Phosphoadenylyl sulfate. ATP + Adenylyl sulfate <=> ADP + 3'-Phosphoadenylyl sulfate (R00509, EC 2.7.1.25). Catalysed by bifunctional enzyme CysN/CysC: A0U94_12170.
3. 3'-Phosphoadenylyl sulfate => Sulfite. Thioredoxin + 3'-Phosphoadenylyl sulfate <=> Thioredoxin disulfide + Sulfite + Adenosine 3',5'-bisphosphate (R02021, EC 1.8.4.8). Catalysed by phosphoadenosine phosphosulfate reductase: A0U94_12180.
4. Sulfite => Hydrogen sulfide. Hydrogen sulfide + 3 NADP+ + 3 H2O <=> Sulfite + 3 NADPH + 3 H+ (R00858, EC 1.8.1.2). Catalysed by sulfite reductase (NADPH) hemoprotein beta-component: A0U94_13535.

Further reactions:
- Hydrogen sulfide => L-Cysteine. O-Acetyl-L-serine + Hydrogen sulfide <=> L-Cysteine + Acetate (R00897, EC 2.5.1.47). Catalysed by cysteine synthase: A0U94_00915, A0U94_02135.

Modules complete in this genome:
- Cysteine biosynthesis, serine => cysteine (M00021)
